One subsystem of S17_minglc_871_04-11-2021 (andreas-wagner-uzh/community-assembly-2022), a genome-scale metabolic model of an organism or community that the file does not name: 6 reactions.
The model file names no subsystems; reactions are grouped by the subsystem or pathway that their identifiers have in BiGG, VMH, KEGG or MetaCyc, so a group may be only a fragment of its pathway.

- NADH + O2 + H+ + 1-Methylxanthine → H2O + NAD + Formaldehyde + xan in the cytosol. rxn07759, no gene assigned.
- NADPH + O2 + H+ + 1-Methylxanthine → H2O + NADP + Formaldehyde + xan in the cytosol. rxn07760, no gene assigned.
- S-Adenosyl-L-methionine + H+ + xtsn → S-Adenosyl-homocysteine + 7-Methylxanthosine in the cytosol. S-adenosyl-L-methionine:xanthosine N7-methyltransferase, no gene assigned.
- S-Adenosyl-L-methionine + Paraxanthine → S-Adenosyl-homocysteine + Caffeine in the cytosol. S-adenosyl-L-methionine:1,7-dimethylxanthine N3-methyltransferase, no gene assigned.
- S-Adenosyl-L-methionine + 7-Methylxanthine → S-Adenosyl-homocysteine + Paraxanthine in the cytosol. rxn07712, no gene assigned.
- NADPH + O2 + H+ + Paraxanthine → H2O + NADP + Formaldehyde + 7-Methylxanthine in the cytosol. rxn07748, no gene assigned.

Subsystem: Caffeine metabolism